Pyruvate metabolism in Clostridium innocuum 2959
Subsystem of AGORA 1.03 Clostridium innocuum 2959, a genome-scale metabolic model of Clostridium innocuum 2959. It holds 20 reactions and 44 genes.

1. aldehyde dehydrogenase (aminoacetaldehyde, nad[c])
   Aminoacetaldehyde + H2O + NAD+ ⇌ Glycine + 2 H+ + NADH  (cytosol)
   Genes: g.32468.CDS.2518

2. acetate kinase, EC 2.7.2.1, 2.7.2.15
   acetate + ATP ⇌ Acetyl phosphate + ADP  (cytosol)
   Genes: g.32468.CDS.3879

3. phosphotransacetylase, EC 2.3.1.8
   Acetyl-CoA + phosphate ⇌ Acetyl phosphate + CoA  (cytosol)
   Genes: g.32468.CDS.4832 or g.32468.CDS.1325 or g.32468.CDS.802

4. alcohol dehydrogenase (glycerol), EC 1.1.1.21, 1.1.1.72
   D-Glyceraldehyde + H+ + NADH ⇌ Glycerol + NAD+  (cytosol)
   Genes: g.32468.CDS.4967 or g.32468.CDS.1060

5. alcohol dehydrogenase (butanol), EC 1.1.1, 1.1.1.-
   butanol + NAD+ ⇌ Butanal + H+ + NADH  (cytosol)
   Genes: (g.32468.CDS.4616 or g.32468.CDS.286 or g.32468.CDS.1865 or g.32468.CDS.1449 or g.32468.CDS.1146 or g.32468.CDS.2121 or g.32468.CDS.4849) and unknown gene

6. Dihydroxyacetone phosphotransferase, EC 2.7.1.121
   glycerone + Phosphoenolpyruvate → Dihydroxyacetone phosphate + pyruvate  (cytosol)
   Genes: (g.32468.CDS.3489 or g.32468.CDS.1230 or g.32468.CDS.1328) or (g.32468.CDS.1369 or g.32468.CDS.3293)

7. D-Lactate Dehydrogenase, EC 1.1.1.28
   (R)-lactate + NAD+ ⇌ H+ + NADH + pyruvate  (cytosol)
   Genes: g.32468.CDS.3814 or g.32468.CDS.3814

8. pyruvate formate lyase, EC 2.3.1.54
   CoA + pyruvate → Acetyl-CoA + Formate  (cytosol)
   Genes: (g.32468.CDS.2786 or g.32468.CDS.4815 or g.32468.CDS.2805 or g.32468.CDS.4987 or g.32468.CDS.1033 or g.32468.CDS.4264) or (g.32468.CDS.2405 or g.32468.CDS.4876 or g.32468.CDS.4135 or g.32468.CDS.1167 or g.32468.CDS.4530 or g.32468.CDS.2158)

9. acetaldehyde dehydrogenase (acetylating), EC 1.2.1.10
   acetaldehyde + CoA + NAD+ ⇌ Acetyl-CoA + H+ + NADH  (cytosol)
   Genes: g.32468.CDS.4967

10. Acetyl-CoA:carbon-dioxide ligase (ADP-forming)
   Acetyl-CoA + Carboxybiotin-carboxyl-carrier protein → Holocarboxylase (biotin covalent bound to Lys residue of apoC) + Malonyl-CoA  (cytosol)
   Genes: g.32468.CDS.4358 and unknown gene

11. Pyruvate-flavodoxin oxidoreductase (EC 1.2.7.-)
   Acetyl-CoA + CO2 + Reduced ferredoxin ⇌ CoA + Oxidized ferredoxin + H+ + pyruvate  (cytosol)
   Genes: g.32468.CDS.2627

12. S lactate acetaldehyde lyase formate forming, irreversible
   (S)-lactate → acetaldehyde + Formate  (cytosol)
   Genes: g.32468.CDS.570 or g.32468.CDS.4607 or g.32468.CDS.4007 or g.32468.CDS.2693

13. L-Lactate dehydrogenase, irreversible
   2 Ferricytochrome c + (S)-lactate → 2 Ferrocytochrome C + 2 H+ + pyruvate  (cytosol)
   Genes: g.32468.CDS.2478 or g.32468.CDS.3300 or g.32468.CDS.3607

14. L-Lactate dehydrogenase (ubiquinone), EC 1.1.2.3
   (S)-lactate + Ubiquinone-8 → pyruvate + Ubiquinol-8  (cytosol)
   Genes: g.32468.CDS.3607 or g.32468.CDS.3300 or g.32468.CDS.2478

15. L-Lactate dehydrogenase (menaquinone), EC 1.1.2.3
   (S)-lactate + Menaquinone 8 → Menaquinol 8 + pyruvate  (cytosol)
   Genes: g.32468.CDS.3607 or g.32468.CDS.2478 or g.32468.CDS.3300

16. Malic Enzyme (NADP), EC 1.1.1.40
   (S)-malate(2-) + NADP+ → CO2 + NADPH + pyruvate  (cytosol)
   Genes: g.32468.CDS.2988

17. D-Lactate dehydrogenase irreversible
   2 Ferricytochrome c + (R)-lactate → 2 Ferrocytochrome C + 2 H+ + pyruvate  (cytosol)
   Genes: g.32468.CDS.3814

18. Hydroxyacylglutathione Hydrolase, EC 3.1.2.6
   H2O + (R)-S-lactoylglutathionate(1-) → Reduced glutathione + H+ + (R)-lactate  (cytosol)
   Genes: g.32468.CDS.3943

19. Lactoylglutathione Lyase, EC 4.4.1.5
   Reduced glutathione + methylglyoxal → (R)-S-lactoylglutathionate(1-)  (cytosol)
   Genes: g.32468.CDS.21

20. D-lactate dehydrogenase
   (R)-lactate + Ubiquinone-8 → pyruvate + Ubiquinol-8  (cytosol)
   Genes: g.32468.CDS.3814

Genes: g.32468.CDS.2518, g.32468.CDS.4967, g.32468.CDS.4358, g.32468.CDS.3879, g.32468.CDS.1060, g.32468.CDS.4616, g.32468.CDS.286, g.32468.CDS.1865, g.32468.CDS.1449, g.32468.CDS.1146, g.32468.CDS.2121, g.32468.CDS.4849, g.32468.CDS.3489, g.32468.CDS.1230, g.32468.CDS.1328, g.32468.CDS.1369, g.32468.CDS.3293, g.32468.CDS.3814, g.32468.CDS.3943, g.32468.CDS.570, g.32468.CDS.4607, g.32468.CDS.4007, g.32468.CDS.2693, g.32468.CDS.21, g.32468.CDS.2478, g.32468.CDS.3300, g.32468.CDS.3607, g.32468.CDS.2988, g.32468.CDS.2786, g.32468.CDS.4815, g.32468.CDS.2805, g.32468.CDS.4987, g.32468.CDS.1033, g.32468.CDS.4264, g.32468.CDS.2405, g.32468.CDS.4876, g.32468.CDS.4135, g.32468.CDS.1167, g.32468.CDS.4530, g.32468.CDS.2158, g.32468.CDS.2627, g.32468.CDS.4832, g.32468.CDS.1325, g.32468.CDS.802